Model Exported from COBRA Toolbox (emilpaulitz/PCM): Glucosinolate biosynthesis
Organism: Arabidopsis thaliana
3 reactions and 1 gene.

reaction | equation | compartment | EC | gene rule | PMID
L-Leucine:2-oxoglutarate aminotransferase | alpha-Ketoglutarate, 2-Oxoglutarate + L-Leucine ⇌ Glutamate + 4-Methyl-2-oxopentanoate | chloroplast | 2.6.1.42 | H0E87_014888 | -
L-Valine:2-oxoglutarate aminotransferase | alpha-Ketoglutarate, 2-Oxoglutarate + L-Valine ⇌ Glutamate + 3-Methyl-2-oxobutanoate | chloroplast | 2.6.1.42 | H0E87_014888 | -
L-Isoleucine:2-oxoglutarate aminotransferase | alpha-Ketoglutarate, 2-Oxoglutarate + H+, proton + L-Isoleucine ⇌ Glutamate + (S)-3-Methyl-2-oxopentanoic acid | chloroplast | 2.6.1.42 | H0E87_014888 | -